Cardiolipin Biosynthesis CL(18:1(9Z)/20:5(5Z,8Z,11Z,14Z,17Z)/22:5(4Z,7Z,10Z,13Z,16Z)/18:1(9Z)) (PW298937)

Organism: Mus musculus
Category: Metabolic
Propagated by homology from PW217566

Reactions among these elements:
1. Dihydroxyacetone phosphate + NADH => Glycerol 3-phosphate + NAD; enzyme: Glycerol-3-phosphate dehydrogenase [NAD(+)], cytoplasmic (Gpd1)
2. CDP-DG(18:1(9Z)/20:5(5Z,8Z,11Z,14Z,17Z)) + Glycerol 3-phosphate => PGP(18:1(9Z)/20:5(5Z,8Z,11Z,14Z,17Z)) + Cytidine monophosphate; enzyme: CDP-diacylglycerol--glycerol-3-phosphate 3-phosphatidyltransferase, mitochondrial
3. Oleoyl-CoA + Glycerol 3-phosphate => Coenzyme A + LysoPA(18:1(9Z)/0:0); enzyme: Glycerol-3-phosphate acyltransferase (Gpam), glycerol-3-phosphate acyltransferase
4. LysoPA(18:1(9Z)/0:0) + Eicosapentaenoyl-CoA => Coenzyme A + PA(18:1(9Z)/20:5(5Z,8Z,11Z,14Z,17Z)); enzyme: 1-Acyl-sn-glycerol-3-phosphate acyltransferase epsilon

Proteins:
Glycerol-3-phosphate dehydrogenase [NAD(+)], cytoplasmic (Gpd1, P13707); Glycerol-3-phosphate dehydrogenase [NAD(+)], cytoplasmic (Gpd1, Q5DTS5); 1-Acyl-sn-glycerol-3-phosphate acyltransferase epsilon (Agpat5, Q9D1E8); 1-acyl-sn-glycerol-3-phosphate acyltransferase epsilon (Agpat5, Q8CGN6); Phosphatidate cytidylyltransferase 2 (Cds2, Q99L43); Phosphatidate cytidylyltransferase 2 (Cds2, Q6NSU1); CDP-diacylglycerol--glycerol-3-phosphate 3-phosphatidyltransferase, mitochondrial (Pgs1, Q8BHF7); CDP-diacylglycerol--glycerol-3-phosphate 3-phosphatidyltransferase, mitochondrial (Pgs1, Q8R4R7); Phosphatidylglycerophosphatase and protein-tyrosine phosphatase 1 (Ptpmt1, Q66GT5); Phosphatidylglycerophosphatase and protein-tyrosine phosphatase 1 (Ptpmt1, Q9D622); Glycerol-3-phosphate acyltransferase; Cardiolipin synthase

Genes in the diagram:
Gpam, Crls1

Metabolites:
CDP-DG(18:1(9Z)/20:5(5Z,8Z,11Z,14Z,17Z)); CDP-DG(22:5(4Z,7Z,10Z,13Z,16Z)/18:1(9Z)); Coenzyme A; Cytidine monophosphate; Cytidine triphosphate; Dihydroxyacetone phosphate; Eicosapentaenoyl-CoA; Glycerol 3-phosphate; Hydrogen Ion; LysoPA(18:1(9Z)/0:0); NAD; NADH; Oleoyl-CoA; PA(18:1(9Z)/20:5(5Z,8Z,11Z,14Z,17Z)); PG(16:0/16:0); PGP(18:1(9Z)/20:5(5Z,8Z,11Z,14Z,17Z)); Phosphate; Pyrophosphate; Water

Description:
Cardiolipin (CL) is an important component of the inner mitochondrial membrane where it constitutes about 20% of the total lipid composition. It is essential for the optimal function of numerous enzymes that are involved in mitochondrial energy metabolism (Wikipedia). Cardiolipin biosynthesis occurs mainly in the mitochondria, but there also exists an alternative synthesis route for CDP-diacylglycerol that takes place in the endoplasmic reticulum. This second route may supplement this pathway. All membrane-localized enzymes are coloured dark green in the image. First, dihydroxyacetone phosphate (or glycerone phosphate) from glycolysis is used by the cytosolic enzyme glycerol-3-phosphate dehydrogenase [NAD(+)] to synthesize sn-glycerol 3-phosphate. Second, the mitochondrial outer membrane enzyme glycerol-3-phosphate acyltransferase esterifies an acyl-group to the sn-1 position of sn-glycerol 3-phosphate to form 1-acyl-sn-glycerol 3-phosphate (lysophosphatidic acid or LPA). Third, the enzyme 1-acyl-sn-glycerol-3-phosphate acyltransferase converts LPA into phosphatidic acid (PA or 1,2-diacyl-sn-glycerol 3-phosphate) by esterifying an acyl-group to the sn-2 position of the glycerol backbone. PA is then transferred to the inner mitochondrial membrane to continue cardiolipin synthesis. Fourth, magnesium-dependent phosphatidate cytidylyltransferase catalyzes the conversion of PA into CDP-diacylglycerol. Fifth, CDP-diacylglycerol--glycerol-3-phosphate 3-phosphatidyltransferase synthesizes phosphatidylglycerophosphate (PGP). Sixth, phosphatidylglycerophosphatase and protein-tyrosine phosphatase dephosphorylates PGP to form phosphatidylglycerol (PG). Last, cardiolipin synthase catalyzes the synthesis of cardiolipin by transferring a phosphatidyl group from a second CDP-diacylglycerol to PG. It requires a divalent metal cation cofactor.